AGORA 1.03 Ruminococcus gauvreauii DSM 19829: Vitamin B6 metabolism
Organism: Ruminococcus gauvreauii DSM 19829
4 reactions and 3 genes.

1. Erythrose 4-phosphate dehydrogenase, EC 1.2.1.72
   D-Erythrose 4-phosphate + H2O + NAD+ ⇌ 4-Phospho-D-erythronate + 2 H+ + NADH  (cytosol)
   Genes: g.207264.CDS.2618

2. Pyridoxine biosynthesis glutamine amidotransferase
   Glyceraldehyde 3-phosphate + L-glutamine + D-ribulose 5-phosphate(2-) → L-glutamate(1-) + 3 H2O + H+ + phosphate + Pyridoxal 5-phosphate  (cytosol)
   Genes: unknown gene

3. O-Phospho-4-hydroxy-L-threonine:2-oxoglutarate aminotransferase, EC 2.6.1.52
   L-glutamate(1-) + 2-Oxo-3-hydroxy-4-phosphobutanoate ⇌ 2-Oxoglutarate + O-Phospho-4-hydroxy-L-threonine  (cytosol)
   Genes: g.207264.CDS.2374

4. 4-Hydroxy-L-threonine synthase, EC 4.2.3, 4.2.3.1
   H2O + O-Phospho-4-hydroxy-L-threonine → 4-Hydroxy-L-threonine + phosphate  (cytosol)
   Genes: g.207264.CDS.1544

Genes: g.207264.CDS.1544, g.207264.CDS.2618, g.207264.CDS.2374